Porphyrin and chlorophyll metabolism in Apilactobacillus kunkeei
Subsystem of Lactobacillus kunkeei strain MP2 (Tjmoutinho/Lactobacillus), a genome-scale metabolic model of Apilactobacillus kunkeei. It holds 25 reactions and 4 genes.
The model file names no subsystems; reactions are grouped by the subsystem or pathway that their identifiers have in BiGG, VMH, KEGG or MetaCyc, so a group may be only a fragment of its pathway.

reaction | equation | compartment | EC | gene rule | PMID
rxn04052_c: precorrin-8X methylmutase | 2 H+ + Cobalt-precorrin 8 <=> Cobyrinate | cytosol | 5.4.1.2, 5.4.99.60 | 148814_._16_._peg_._786 | -
rxn06979_c: cobyrinate:L-glutamine amido-ligase (ADP-forming) | 2 H2O + 2 ATP + 2 L-Glutamine + Cobyrinate <=> 2 ADP + 2 Phosphate + 2 L-Glutamate + 2 H+ + Cob(II)yrinate diamide | cytosol | 6.3.5.11 | 148814_._16_._peg_._1375 | -
rxn06937_c: L-Glutamate:tRNA(Glu) ligase (AMP-forming) | ATP + L-Glutamate + tRNA-Glu => PPi + AMP + H+ + L-Glutamyl-tRNA-Glu | cytosol | 6.1.1.17, 6.1.1.24 | 148814_._16_._peg_._207 | -
rxn03540_c: adenosylcobyric acid synthase (glutamine-hydrolysing) | 4 ADP + 4 Phosphate + 4 L-Glutamate + 4 H+ + Adenosylcobyric acid => 4 H2O + 4 ATP + 4 L-Glutamine + Adenosyl cobyrinate diamide | cytosol | 6.3.5.10 | - | -
rxn03535_c: ATP:cob(I)yrinic acid-a,c-diamide Cobeta-adenosyltransferase | Triphosphate + Adenosyl cobyrinate diamide => ATP + H+ + Cob(I)yrinate diamide | cytosol | 2.5.1.17 | - | -
rxn03541_c: adenosylcobinamide amidohydrolase | 1-Aminopropan-2-ol + Adenosylcobyric acid <=> H2O + Adenosyl cobinamide | cytosol | 3.5.1.90 | 148814_._16_._peg_._580 | -
rxn04413_c: rxn04413 | GTP + Adenosyl cobinamide => GDP + H+ + Adenosyl cobinamide phosphate | cytosol | 2.7.1.156 | - | -
rxn03537_c: Adenosyl cobinamide phosphate guanyltransferase | GTP + Adenosyl cobinamide phosphate => PPi + H+ + Adenosylcobinamide-GDP | cytosol | 2.7.7.62 | - | -
rxn03538_c: Adenosylcobalamin 5'-phosphate synthase | alpha-Ribazole + Adenosylcobinamide-GDP => H+ + GMP + Calomide | cytosol | 2.7.8.26 | - | -
rxn03512_c: Precorrin 8X 11,12-methylmutase | 3 H+ + Precorrin 8 <=> Hydrogenobyrinate | cytosol | 5.4.1.2, 5.4.99.61 | 148814_._16_._peg_._786 | -
rxn02897_c: Nicotinate-nucleotide:dimethylbenzimidazole phospho-D-ribosyltransferase | Nicotinate ribonucleotide + Dimethylbenzimidazole => H+ + Niacin + alpha-Ribazole 5'-phosphate | cytosol | 2.4.2.21 | - | -
rxn03150_c: alpha-ribazole 5-phosphate phosphatase | H2O + alpha-Ribazole 5'-phosphate => Phosphate + alpha-Ribazole | cytosol | 3.1.3.73 | - | -
rxn04050_c: precorrin-6A reductase | NADP + Cobalt-precorrin 6B => NADPH + H+ + Cobalt-precorrin 6 | cytosol | 1.3.1.54 | - | -
rxn04045_c: sirohydrochlorin cobalt-lyase | 2 H+ + Cobalt-precorrin 2 => Co2+ + Sirohydrochlorin | cytosol | 4.99.1.3 | - | -
rxn02056_c: S-Adenosyl-L-methionine:uroporphyrin-III C-methyltransferase | Sirohydrochlorin + Fe2+ => 2 H+ + Siroheme | cytosol | 4.99.1.4 | - | -
rxn05029_c: ATP:cobinamide Cobeta-adenosyltransferase | ATP + H+ + Cobinamide => Triphosphate + Adenosyl cobinamide | cytosol | 2.5.1.17 | - | -
rxn00224_c: protoheme ferro-lyase (protoporphyrin-forming) | Heme + 2 H+ => Protoporphyrin + Fe2+ | cytosol | 4.99.1.1 | - | -
rxn02304_c: Protoporphyrinogen-IX:oxygen oxidoreductase | 6 H2O + 2 Protoporphyrin => 3 O2 + 2 ProtoporphyrinogenIX | cytosol | 1.3.3.4 | - | -
rxn02303_c: Coproporphyrinogen:oxygen oxidoreductase(decarboxylating) | 2 H2O + 2 CO2 + ProtoporphyrinogenIX => O2 + 2 H+ + CoproporphyrinogenIII | cytosol | 1.3.3.3 | - | -
rxn02288_c: Uroporphyrinogen-III carboxy-lyase | 4 CO2 + CoproporphyrinogenIII => 4 H+ + UroporphyrinogenIII | cytosol | 4.1.1.37 | - | -
rxn02287_c: S-Adenosyl-L-methionine:uroporphyrin-III C-methyltransferase | 2 S-Adenosyl-L-methionine + UroporphyrinogenIII => 2 S-Adenosyl-homocysteine + H+ + Precorrin 2 | cytosol | 2.1.1.107 | - | -
rxn04048_c: cobalt-precorrin-4 methyltransferase | S-Adenosyl-homocysteine + H+ + Cobalt-precorrin 5 => S-Adenosyl-L-methionine + Cobalt-precorrin 4 | cytosol | 2.1.1.133 | - | -
rxn04047_c: precorrin-3B C17-methyltransferase | S-Adenosyl-homocysteine + Cobalt-precorrin 4 => S-Adenosyl-L-methionine + Cobalt-precorrin 3 | cytosol | 2.1.1.131 | - | -
rxn02774_c: S-Adenosyl-L-methionine:uroporphyrin-III C-methyltransferase | NAD + Precorrin 2 => NADH + 2 H+ + Sirohydrochlorin | cytosol | 1.3.1.76 | - | -
rxn00056_c: Fe(II):oxygen oxidoreductase | 2 H2O + 4 fe3 => O2 + 4 H+ + 4 Fe2+ | cytosol | 1.16.3.1 | - | -